One subsystem of P_copri_DSM18205 (cumbof/muODE), a genome-scale metabolic model of an organism or community that the file does not name: 3 reactions and 3 genes.

1. Malonyl-CoA:[acyl-carrier-protein] S-malonyltransferase, EC 2.3.1.39
   Malonyl-CoA + ACP => CoA + Malonyl-acyl-carrierprotein-  (cytosol)
   Genes: NZ_GG662012_1_177 or NZ_GG662012_1_178
   KEGG R01626; MetaNetX MNXR101421

2. malonyl-[acyl-carrier-protein] carboxy-lyase, EC 2.3.1.-, 2.3.1.41, 4.1.1.-
   H+ + Malonyl-acyl-carrierprotein- => CO2 + Acetyl-ACP  (cytosol)
   KEGG R09482; MetaNetX MNXR101327

3. dTDP-4-amino-4,6-dideoxy-D-glucose acetyltransferase, EC 2.3.1.39
   Acetyl-CoA + dTDP-4-amino-4,6-dideoxy-D-galactose => H+ + CoA + dTDP-4-acetamido-4,6-dideoxy-D-galactose  (cytosol)
   Genes: NZ_GG662012_1_177 or NZ_GG662014_1_547
   KEGG R10142; MetaNetX MNXR104757

Subsystem: mupirocin biosynthesis